AGORA2 Staphylococcus aureus HIF003 B2N C: Lysine metabolism
Organism: Staphylococcus aureus HIF003 B2N C
8 reactions and 9 genes.

- L-Aspartate 4-semialdehyde + Pyruvate <-> 4-hydroxy-tetrahydrodipicolinate + Water + proton in the cytosol. 4-hydroxy-tetrahydrodipicolinate synthase, encoded by 1156998.3.810.peg.
- 4-hydroxy-tetrahydrodipicolinate + proton + Nicotinamide adenine dinucleotide - reduced <-> Water + Nicotinamide adenine dinucleotide + 2,3,4,5-Tetrahydrodipicolinate in the cytosol. 4-hydroxy-tetrahydrodipicolinate reductase, encoded by 1156998.3.811.peg.
- L-glutamate + Water + proton + 2,3,4,5-Tetrahydrodipicolinate -> LL-2,6-Diaminoheptanedioate + 2-Oxoglutarate in the cytosol. L,L-diaminopimelate aminotransferase (irreversible), encoded by 1156998.3.812.peg.
- LL-2,6-Diaminoheptanedioate <-> meso-2,6-Diaminoheptanedioate in the cytosol. diaminopimelate epimerase (EC 5.1.1.7), encoded by SW1_RS08040.
- meso-2,6-Diaminoheptanedioate + proton -> Carbon dioxide + L-lysine in the cytosol. diaminopimelate decarboxylase (EC 4.1.1.20), encoded by 1156998.3.1092_21.peg.
- proton + L-lysine -> 1,5-Diaminopentane + Carbon dioxide in the cytosol. lysine decarboxylase (EC 4.1.1.18), encoded by SW1_RS16510.
- 2-Oxoglutarate + N6-Acetyl-LL-2,6-diaminoheptanedioate <-> N Acetyl L 2 amino 6 oxopimelate + L-glutamate in the cytosol. Acetyl-L,L-diaminopimelate aminotransferase (EC 2.6.1.-), encoded by 1156998.3.32.peg or 1156998.3.813.peg.
- Water + N6-Acetyl-LL-2,6-diaminoheptanedioate -> LL-2,6-Diaminoheptanedioate + Acetate in the cytosol. N-acetyl-L,L-diaminopimelate deacetylase irreversible, encoded by 1156998.3.814_18.peg.

Genes: 1156998.3.812.peg, 1156998.3.811.peg, 1156998.3.810.peg, 1156998.3.32.peg, 1156998.3.813.peg, 1156998.3.814_18.peg, 1156998.3.1092_21.peg, SW1_RS08040, SW1_RS16510